Pathway: Sulfur cycle - Keratinibaculum paraultunense
KEGG pathway kpar01320
Organism: Keratinibaculum paraultunense (Prokaryotes > Bacteria > other Bacillota > Keratinibaculum)
Derived from the reference map by orthology, which does not show that the pathway is active here.
Class: Pathway map

## Reactions
  Hydrogen sulfide => L-Cysteine. O-Acetyl-L-serine + Hydrogen sulfide <=> L-Cysteine + Acetate (R00897, EC 2.5.1.47). Catalysed by cysteine synthase: cysK (JL105_03145).

## Modules complete in this genome
  Cysteine biosynthesis, serine => cysteine (M00021)
